One subsystem of Path2Models BMID000000141881, a genome-scale metabolic model of Brucella abortus biovar 1 (strain 9-941): 24 reactions and 41 genes.
The model assigns no subsystems; reactions are grouped by the KEGG pathway of their KEGG reaction, so a group may be only a fragment of its pathway. Arrows are two-way because the pipeline did not curate directions.

- H(+) + oxalatosuccinate(3-) ⇌ CO(2) + 2-oxoglutarate in the intracellular. oxalosuccinate carboxy-lyase (2-oxoglutarate-forming) (EC 1.1.1.41, 1.1.1.42, 4.1.1.-), encoded by BruAb1_1204. KEGG R00268.
- 2 H(+) + 2-oxoglutarate + Thiamine diphosphate ⇌ CO(2) + 3-Carboxy-1-hydroxypropyl-ThPP in the intracellular. R00621 (EC 1.2.4.2), encoded by BruAb1_1899 or BruAb1_1132 or BruAb1_1894 or BruAb1_1898 or BruAb2_0697. KEGG R00621.
- [Dihydrolipoyllysine-residue succinyltransferase] S-succinyldihydrolipoyllysine + Thiamine diphosphate ⇌ 3-Carboxy-1-hydroxypropyl-ThPP + Enzyme N6-(lipoyl)lysine in the intracellular. R03316 (EC 1.2.4.2), encoded by BruAb1_1899 or BruAb1_1132 or BruAb1_1894 or BruAb1_1898 or BruAb2_0697. KEGG R03316.
- H(+) + [Dihydrolipoyllysine-residue acetyltransferase] S-acetyldihydrolipoyllysine + Thiamine diphosphate ⇌ 2-Hydroxyethyl-ThPP + Enzyme N6-(lipoyl)lysine in the intracellular. R03270 (EC 1.2.4.1), encoded by BruAb1_1134 or BruAb1_1135 or BruAb1_1132 or BruAb1_1133 or BruAb1_1894 or BruAb2_0033 or BruAb2_0697 or BruAb2_1023. KEGG R03270.
- H(+) + H(+) + pyruvate + Thiamine diphosphate ⇌ CO(2) + 2-Hydroxyethyl-ThPP in the intracellular. pyruvate:thiamin diphosphate acetaldehydetransferase (decarboxylating) (EC 1.2.4.1, 2.2.1.6, 4.1.1.1), encoded by BruAb1_1134 or BruAb1_1135 or BruAb1_1384 or BruAb1_1385 or BruAb2_0288 or BruAb1_1132 or BruAb1_1133 or BruAb1_1894 or BruAb2_0033 or BruAb2_0697 or BruAb2_1023 or MetaCyc_GJC2_1157_MONOMER or MetaCyc_GJC2_1156_MONOMER. KEGG R00014.
- H(+) + CO(2) + reduced ferredoxin + acetyl-CoA(4-) ⇌ CoA + oxidized ferredoxin + pyruvate in the intracellular. pyruvate:ferredoxin 2-oxidoreductase (CoA-acetylating) (EC 1.2.7.-, 1.2.7.1), encoded by BruAb1_1132 or BruAb1_1133 or BruAb1_1134 or BruAb1_1135 or BruAb1_1894 or BruAb2_0033 or BruAb2_0697 or BruAb2_1023. KEGG R01196.
- 2 H(+) + CO(2) + 2 reduced ferredoxin + succinyl-CoA(5-) ⇌ CoA + 2 oxidized ferredoxin + 2-oxoglutarate in the intracellular. 2-oxoglutarate:ferredoxin oxidoreductase (decarboxylating) (EC 1.2.7.3), encoded by BruAb1_1132 or BruAb1_1894 or BruAb1_1898 or BruAb1_1899 or BruAb2_0697. KEGG R01197.
- NAD(+) + isocitrate(3-) ⇌ NADH(2-) + CO(2) + 2-oxoglutarate in the intracellular. Isocitrate:NAD+ oxidoreductase (decarboxylating) (EC 1.1.1.286, 1.1.1.41), encoded by BruAb1_1204. KEGG R00709.
- CO(2) + ADP + phosphoenolpyruvate ⇌ ATP + oxaloacetate in the intracellular. ATP:oxaloacetate carboxy-lyase (transphosphorylating;phosphoenolpyruvate-forming) (EC 4.1.1.49), no gene assigned. KEGG R00341.
- H2O + acetyl-CoA(4-) + oxaloacetate ⇌ H(+) + CoA + citrate in the intracellular. acetyl-CoA:oxaloacetate C-acetyltransferase (thioester-hydrolysing) (EC 2.3.3.1, 2.3.3.3, 4.1.3.7), encoded by BruAb1_1154 or BruAb2_0163 or BruAb2_0351 or MetaCyc_GJC2_1176_MONOMER. KEGG R00351.
- H2O + cis-aconitate(3-) ⇌ citrate in the intracellular. citrate hydro-lyase (cis-aconitate-forming) (EC 4.2.1.3, 4.2.1.4), encoded by BruAb1_0090 or MetaCyc_GJC2_91_MONOMER. KEGG R01325.
- CoA + citrate + ATP ⇌ acetyl-CoA(4-) + oxaloacetate + ADP + phosphate in the intracellular. acetyl-CoA:oxaloacetate C-acetyltransferase [(pro-S)-carboxymethyl-forming, ADP-phosphorylating] (EC 2.3.3.8, 4.1.3.6), encoded by BruAb1_1154 or BruAb2_0163 or BruAb2_0351. KEGG R00352.
- dihydrolipoylprotein + acetyl-CoA(4-) ⇌ CoA + [Dihydrolipoyllysine-residue acetyltransferase] S-acetyldihydrolipoyllysine in the intracellular. acetyl-CoA:enzyme N6-(dihydrolipoyl)lysine S-acetyltransferase (EC 2.3.1.12), encoded by BruAb1_1133 or BruAb2_0033 or BruAb2_1023 or BruAb1_1132 or BruAb1_1134 or BruAb1_1135 or BruAb1_1894 or BruAb2_0697. KEGG R02569.
- H(+) + NADH(2-) + oxaloacetate ⇌ NAD(+) + (S)-malate in the intracellular. (S)-malate:NAD+ oxidoreductase (EC 1.1.1.299, 1.1.1.37, 1.1.1.38), encoded by BruAb1_1903 or MetaCyc_GJC2_1950_MONOMER. KEGG R00342.
- H2O + fumarate(2-) ⇌ (S)-malate in the intracellular. (S)-malate hydro-lyase (fumarate-forming) (EC 4.2.1.2), encoded by BruAb1_0967 or BruAb2_0187 or MetaCyc_GJC2_982_MONOMER or MetaCyc_GJC2_2396_MONOMER. KEGG R01082.
- H(+) + NADH(2-) + Enzyme N6-(lipoyl)lysine ⇌ dihydrolipoylprotein + NAD(+) in the intracellular. enzyme N6-(dihydrolipoyl)lysine:NAD+ oxidoreductase (EC 1.8.1.4), encoded by BruAb1_1132 or BruAb1_1894 or BruAb2_0697 or BruAb1_1898 or BruAb1_1899 or BruAb2_0032 or BruAb2_0698 or BruAb2_0699 or BruAb2_0700 or BruAb2_1025 or BruAb1_1133 or BruAb1_1134 or BruAb1_1135 or BruAb2_0033 or BruAb2_1023. KEGG R07618.
- dihydrolipoylprotein + succinyl-CoA(5-) ⇌ CoA + [Dihydrolipoyllysine-residue succinyltransferase] S-succinyldihydrolipoyllysine in the intracellular. succinyl-CoA:enzyme N6-(dihydrolipoyl)lysine S-succinyltransferase (EC 2.3.1.61), encoded by BruAb1_1898 or BruAb1_1132 or BruAb1_1894 or BruAb1_1899 or BruAb2_0697. KEGG R02570.
- pyruvate + ATP + bicarbonate ⇌ H(+) + oxaloacetate + ADP + phosphate in the intracellular. Pyruvate:carbon-dioxide ligase (ADP-forming) (EC 6.4.1.1), encoded by BruAb1_1764 or MetaCyc_GJC2_1804_MONOMER. KEGG R00344.
- H(+) + oxalatosuccinate(3-) + NADPH ⇌ NADP(+) + isocitrate(3-) in the intracellular. Isocitrate:NADP+ oxidoreductase (EC 1.1.1.42), encoded by BruAb1_1204. KEGG R01899.
- H2O + cis-aconitate(3-) ⇌ isocitrate(3-) in the intracellular. isocitrate hydro-lyase (cis-aconitate-forming) (EC 4.2.1.3), encoded by BruAb1_0090. KEGG R01900.
- ADP + phosphate + succinyl-CoA(5-) ⇌ CoA + succinate(2-) + ATP in the intracellular. Succinate:CoA ligase (ADP-forming) (EC 6.2.1.4, 6.2.1.5), encoded by BruAb1_1901 or BruAb1_1902. KEGG R00405.
- H(+) + CoA + succinate(2-) + GTP ⇌ GDP(2-) + phosphate + succinyl-CoA(5-) in the intracellular. Succinate:CoA ligase (GDP-forming) (EC 6.2.1.4), encoded by BruAb1_1901 or BruAb1_1902. KEGG R00432.
- H(+) + phosphate + IDP + succinyl-CoA(5-) ⇌ CoA + succinate(2-) + ITP(3-) in the intracellular. Succinate:CoA ligase (IDP-forming) (EC 6.2.1.4), encoded by BruAb1_1901 or BruAb1_1902. KEGG R00727.
- succinate(2-) + Ubiquinone ⇌ Ubiquinol + fumarate(2-) in the intracellular. Succinate:ubiquinone oxidoreductase (EC 1.3.5.1), encoded by BruAb1_1877 or BruAb1_1878 or BruAb1_1879 or BruAb1_1880. KEGG R02164.

Genes: BruAb1_1134, BruAb1_1135, BruAb1_1384, BruAb1_1385, BruAb2_0288, BruAb1_1132, BruAb1_1133, BruAb1_1894, BruAb2_0033, BruAb2_0697, BruAb2_1023, MetaCyc_GJC2_1157_MONOMER, MetaCyc_GJC2_1156_MONOMER, BruAb1_1898, BruAb1_1899, BruAb2_0032, BruAb2_0698, BruAb2_0699, BruAb2_0700, BruAb2_1025, BruAb1_1901, BruAb1_1902, BruAb1_1204, BruAb1_0967, BruAb2_0187, MetaCyc_GJC2_982_MONOMER, MetaCyc_GJC2_2396_MONOMER, BruAb1_0090, MetaCyc_GJC2_91_MONOMER, BruAb1_1154, BruAb2_0163, BruAb2_0351, MetaCyc_GJC2_1176_MONOMER, BruAb1_1903, MetaCyc_GJC2_1950_MONOMER, BruAb1_1764, MetaCyc_GJC2_1804_MONOMER, BruAb1_1877, BruAb1_1878, BruAb1_1879, BruAb1_1880

Subsystem: Citrate cycle (TCA cycle)